Benzoxazinoid biosynthesis in Salmonella pullorum (strain RKS5078 / SGSC2294)
Subsystem of Path2Models BMID000000140979, a genome-scale metabolic model of Salmonella pullorum (strain RKS5078 / SGSC2294). It holds 1 reaction and 3 genes.
The model assigns no subsystems; reactions are grouped by the KEGG pathway of their KEGG reaction, so a group may be only a fragment of its pathway. Arrows are two-way because the pipeline did not curate directions.

1. (1S,2R)-1-C-(indol-3-yl)glycerol 3-phosphate D-glyceraldehyde-3-phosphate-lyase (MNXR5141_i), EC 4.1.2.8, 4.2.1.20
   indole + D-glyceraldehyde 3-phosphate <=> (1S,2R)-1-C-(indol-3-yl)glycerol 3-phosphate(2-)  (intracellular)
   Genes: SPUL_1540 or MetaCyc_GH9O_1515_MONOMER or MetaCyc_GH9O_1516_MONOMER

Genes: SPUL_1540, MetaCyc_GH9O_1515_MONOMER, MetaCyc_GH9O_1516_MONOMER